A KEGG organism pathway
Organism: Caproiciproducens puteiluti (Prokaryotes > Bacteria > Clostridia > Caproiciproducens)
Genes are placed on KEGG's reference pathway by orthology. The organism may not use every step.
Only part of this genome's gene assignments is listed here.

Reactions:
- Acetyl phosphate <=> Acetyl-CoA. Acetyl-CoA + Orthophosphate <=> CoA + Acetyl phosphate (R00230, EC 2.3.1.8). Catalysed by putative phosphotransacetylase: ACRQU7_14565.
- O-Acetyl-L-serine + Hydrogen sulfide => L-Cysteine. O-Acetyl-L-serine + Hydrogen sulfide <=> L-Cysteine + Acetate (R00897, EC 2.5.1.47). Catalysed by cysteine synthase: cysK (ACRQU7_05105).

This pathway is Carbon metabolism - Caproiciproducens puteiluti.
KEGG pathway cpul01200
Class: Pathway map
